One subsystem of EMBL GEMs Ralstonia pickettii 12J, a genome-scale metabolic model of Ralstonia pickettii 12J: 12 reactions and 16 genes.
The model file names no subsystems; reactions are grouped by the subsystem or pathway that their identifiers have in BiGG, VMH, KEGG or MetaCyc, so a group may be only a fragment of its pathway.

- 4-Hydroxybenzoate + H+ + NADPH + O2 → H2O + NADP+ + 3,4-Dihydroxybenzoate in the cytosol. 4 hydroxybenzoate NADPHoxygen oxidoreductase  3 hydroxylating (EC 1.14.13.33), encoded by WP_009241179.1.
- O2 + 3,4-Dihydroxybenzoate → 2 H+ + Cis,cis-Butadiene-1,2,4-tricarboxylate in the cytosol. Protocatechuate 3 4 dioxygenase (EC 1.13.11.3), encoded by WP_012435479.1 and WP_012435480.1.
- H+ + Cis,cis-Butadiene-1,2,4-tricarboxylate → 4-Carboxymuconolactone in the cytosol. MUCCY kt (EC 5.5.1.2), encoded by WP_009241183.1.
- H+ + 4-Carboxymuconolactone → CO2 + 5-Oxo-4,5-dihydrofuran-2-acetate in the cytosol. 4CMLCL kt (EC 4.1.1.44), encoded by WP_004631130.1.
- Mucolactone ⇌ 5-Oxo-4,5-dihydrofuran-2-acetate in the cytosol. Mucolactone isomerase (EC 5.3.3.4), encoded by catC.
- H2O + 5-Oxo-4,5-dihydrofuran-2-acetate → H+ + 3-Oxoadipate in the cytosol. 3-oxoadipate enol-lactone hydrolase (EC 3.1.1.24), encoded by WP_004631131.1.
- Succinyl-CoA + 3-Oxoadipate → 3-Oxoadipyl-CoA + Succinate in the cytosol. 3-oxoadipate CoA-transferase (EC 2.8.3.6), encoded by D7S52_RS06530 and D7S52_RS06535.
- H+ + NADH + O2 + Benzoate → NAD+ + Cis-1,2-Dihydroxycyclohexa-3,5-diene-1-carboxylate in the cytosol. Benzoate 1,2-dioxygenase (EC 1.14.12.10), encoded by (WP_004626838.1 and WP_012435509.1) or (WP_004626836.1 and WP_004626838.1 and WP_012435509.1).
- NAD+ + Cis-1,2-Dihydroxycyclohexa-3,5-diene-1-carboxylate → CO2 + NADH + Catechol in the cytosol. 1,2-dihydrodihydroxybenzoate dehydrogenase (EC 1.3.1.25), encoded by D7S52_RS08240.
- O2 + Catechol → 2 H+ + Cis,cis-Muconate in the cytosol. Catechol 1,2-dioxygenase; (EC 1.13.11.1), encoded by WP_012435508.1.
- H+ + Cis,cis-Muconate ⇌ Mucolactone in the cytosol. Muconate cycloisomerase (EC 5.5.1.1), encoded by WP_012435507.1.
- 3-Dehydroshikimate → H2O + 3,4-Dihydroxybenzoate in the cytosol. Dehydroshikimate dehydratase (EC 4.2.1.118), encoded by WP_012430328.1.

Genes: D7S52_RS06530, D7S52_RS06535, WP_004631130.1, WP_009241179.1, WP_004626838.1, WP_012435509.1, WP_004626836.1, D7S52_RS08240, WP_012435508.1, WP_012430328.1, WP_012435507.1, WP_009241183.1, catC, WP_004631131.1, WP_012435479.1, WP_012435480.1

Subsystem: Aromatic Compounds Degradation, B Ketoadipate pathway